156978.6 (emmamglass/ProbioticsAndWomensHealth): Biosynthesis of unsaturated fatty acids
Organism: Corynebacterium imitans
10 reactions and 1 gene.
The model file names no subsystems; reactions are grouped by the subsystem or pathway that their identifiers have in BiGG, VMH, KEGG or MetaCyc, so a group may be only a fragment of its pathway.
The model names genes by KEGG entries, such as rst:ATY39_10555. These are probably homologs, not this organism's own genes.

reaction | equation | compartment | EC | gene rule | PMID
rxn11714_c: rxn11714 | (5Z,8Z,11Z,14Z,17Z)-Icosapentaenoyl-CoA + H2O → Eicosapentaenoic acid + CoA + H+ | cytosol | 3.1.2.2 | rst:ATY39_10555 | -
rxn11717_c: rxn11717 | 8,11,14-Icosatrienoyl-CoA + H2O → 8,11,14-Icosatrienoate + CoA + H+ | cytosol | 3.1.2.2 | rst:ATY39_10555 | -
rxn25713_c: Arachidoyl-Coa Hydrolase | Icosanoyl-CoA + H2O → Arachidic acid + CoA + H+ | cytosol | 3.1.2.2 | rst:ATY39_10555 | -
rxn33702_c: Oleoyl-CoA hydrolase | Oleoyl-CoA + H2O → Oleate + CoA + H+ | cytosol | 3.1.2.-, 3.1.2.2 | rst:ATY39_10555 | -
rxn11713_c: rxn11713 | alpha-Linolenoyl-CoA + H2O → Linolenate + CoA + H+ | cytosol | 3.1.2.2 | rst:ATY39_10555 | -
rxn25709_c: Stearoyl-CoA hydrolase | strcoa + H2O → ocdca + CoA + H+ | cytosol | 3.1.2.2 | rst:ATY39_10555 | -
rxn11715_c: rxn11715 | (4Z,7Z,10Z,13Z,16Z,19Z)-Docosahexaenoyl-CoA + H2O → Docosahexaenoic acid + CoA + H+ | cytosol | 3.1.2.2 | rst:ATY39_10555 | -
rxn37686_c: LINOLEOYL-RXN | Linoleoyl-CoA + H2O → Linoleate + CoA + H+ | cytosol | 3.1.2.-, 3.1.2.2 | rst:ATY39_10555 | -
rxn11716_c: rxn11716 | gamma-Linolenoyl-CoA + H2O → Gamolenic acid + CoA + H+ | cytosol | 3.1.2.2 | rst:ATY39_10555 | -
rxn33728_c: R08183 | Arachidonyl-CoA + H2O → Arachidonate + CoA + H+ | cytosol | 3.1.2.2 | rst:ATY39_10555 | -